One subsystem of AGORA 1.03 Lactobacillus reuteri MM2-3, a genome-scale metabolic model of Lactobacillus reuteri MM2-3: 5 reactions and 5 genes.

reaction | equation | compartment | EC | gene rule | PMID
Hydroxymethylglutaryl CoA synthase | CoA + H+ + Hydroxymethylglutaryl-CoA ⇌ Acetoacetyl-CoA + Acetyl-CoA + H2O | cytosol | 2.3.3.10 | 585517.3.peg.1316 | -
Mevalonate Kinase (ATP) Cytosol | ATP + (R)-mevalonate → (R)-5-phosphonatomevalonate(3-) + ADP + H+ | cytosol | - | 585517.3.peg.829 | -
Phosphomevalonate Kinase, Cytosol | (R)-5-phosphonatomevalonate(3-) + ATP → (R)-5-Diphosphomevalonate + ADP | cytosol | - | 585517.3.peg.827 | -
Diphosphomevalonate Decarboxylase, Cytosol | (R)-5-Diphosphomevalonate + ATP → ADP + CO2 + Isopentenyl diphosphate + phosphate | cytosol | - | 585517.3.peg.828 | -
Isopentenyl-Diphosphate D-Isomerase | Isopentenyl diphosphate ⇌ Dimethylallyl diphosphate | cytosol | 5.3.3.2 | 585517.3.peg.826 | -

Genes: 585517.3.peg.828, 585517.3.peg.1316, 585517.3.peg.826, 585517.3.peg.829, 585517.3.peg.827

Subsystem: Squalene and cholesterol synthesis